bin32.mdl (vicru93/Community-scale-metabolic-modelling-in-AD): Coenzyme B Biosynthesis
Organism: an organism or community that the file does not name
3 reactions.
The model file names no subsystems; reactions are grouped by the subsystem or pathway that their identifiers have in BiGG, VMH, KEGG or MetaCyc, so a group may be only a fragment of its pathway.

1. alpha-ketoglutarate:CoA ligase (rxn10434_c0), EC 4.1.3.-
   Acetyl-CoA + 2-Oxoglutarate -> trans-homoaconitate + CoA + H+  (cytosol)
   KEGG R08213; MetaNetX MNXR95653

2. trans-homoaconitate hydrolase (rxn10608_c0)
   H2O + trans-homoaconitate -> S-homocitrate  (cytosol)
   MetaNetX MNXR104801

3. (S)-homocitrate dehydratase (rxn10599_c0)
   S-homocitrate -> H2O + cis-Homoaconitate  (cytosol)
   MetaNetX MNXR104369